One carbon pool by folate in an organism or community that the file does not name
Subsystem of SRR9219936.asm1 (Gibbons-Lab/2021_microbiome_course_data), a genome-scale metabolic model of an organism or community that the file does not name. It holds 3 reactions and 5 genes.
The model file names no subsystems; reactions are grouped by the subsystem or pathway that their identifiers have in BiGG, VMH, KEGG or MetaCyc, so a group may be only a fragment of its pathway.

1. Dihydrofolate reductase (NAD+) (DHFR2i), EC 1.5.1.3
   7,8-Dihydrofolate + H+ + NADH => NAD+ + 5,6,7,8-Tetrahydrofolate  (cytosol)
   Genes: k141_1209_115 or k141_1897_28

2. Glycine cleavage complex (GCCb), EC 2.1.2.10
   S Aminomethyldihydrolipoylprotein CH6NS2X + 5,6,7,8-Tetrahydrofolate => Dihydrolipolprotein H2S2X + 5,10-Methylenetetrahydrofolate + Ammonium  (cytosol)
   Genes: k141_936_42 or (k141_936_41 and k141_936_42)

3. FGFT_1
   N1-(5-Phospho-D-ribosyl)glycinamide + H2O + 5,10-Methenyltetrahydrofolate => N2-Formyl-N1-(5-phospho-D-ribosyl)glycinamide + 2 H+ + 5,6,7,8-Tetrahydrofolate  (cytosol)
   Genes: k141_374_13

Genes: k141_1209_115, k141_1897_28, k141_374_13, k141_936_42, k141_936_41